Ascorbate and aldarate metabolism in Salmonella enterica subsp enterica serovar Typhimurium str T000240
Subsystem of AGORA2 Salmonella enterica subsp enterica serovar Typhimurium str T000240, a genome-scale metabolic model of Salmonella enterica subsp enterica serovar Typhimurium str T000240, version 2.01. It holds 9 reactions and 17 genes.

reaction | equation | compartment | EC | gene rule | PMID
2-Dehydro-3-deoxy-L-arabinonate hydro-lyase | 2-Dehydro-3-deoxy-L-pentonate → 2,5-Dioxopentanoate + H2O | cytosol | 4.2.1.43 | AX02_RS15250 or WP_000048160.1 | -
L-ascorbate 6-phosphate lactonase | L-ascorbate-6-phosphate + H2O → 3-keto-L-gulonate-6-phosphate + H+ | cytosol | 3.1.1.- | AX02_RS02610 | -
galactarate dehydratase | D-Galactarate → 5-Dehydro-4-deoxy-D-glucarate + H2O | cytosol | 4.2.1.42 | (WP_001574029.1 or AX02_RS21425) or (WP_000822145.1 or WP_000697840.1 or AX02_RS15190 or AX02_RS00230) | -
5-Dehydro-4-deoxy-D-glucarate hydro-lyase (decarboxylating), irreversible | 5-Dehydro-4-deoxy-D-glucarate + H+ → 2,5-Dioxopentanoate + CO2 + H2O | cytosol | - | WP_000565905.1 | -
5-dehydro-4-deoxyglucarate aldolase | 5-Dehydro-4-deoxy-D-glucarate → 2-Hydroxy-3-oxopropanoate + Pyruvate | cytosol | 4.1.2.20 | AX02_RS21420 | -
2-dehydro-3-deoxyglucarate aldolase (EC 4.1.2.20) | 2-Hydroxy-3-oxopropanoate + Pyruvate ⇌ 2-Dehydro-3-deoxy-D-glucarate | cytosol | 4.1.2.20 | AX02_RS21420 | -
glucarate dehydratase | D-glucarate(2-) → 5-Dehydro-4-deoxy-D-glucarate + H2O | cytosol | 4.2.1.40 | (AX02_RS19820 or WP_015690791.1 or WP_000107113.1) or WP_012601329.1 | -
D-glucarate hydro-lyase | D-glucarate(2-) → 2-Dehydro-3-deoxy-D-glucarate + H2O | cytosol | 4.2.1.40 | (WP_000107113.1 or AX02_RS19820 or WP_015690791.1) or WP_012601329.1 | -
L-Gulono-1,4-lactone lactonohydrolase | L-gulono-1,4-lactone + H2O ⇌ L-gulonate + H+ | cytosol | - | WP_000560527.1 or WP_000365078.1 | -